Path2Models BMID000000140468: Selenocompound metabolism
Organism: Shigella sonnei (strain Ss046)
14 reactions and 21 genes.
The model assigns no subsystems; reactions are grouped by the KEGG pathway of their KEGG reaction, so a group may be only a fragment of its pathway. Arrows are two-way because the pipeline did not curate directions.

1. Hydrogen selenide:NADP+ oxidoreductase, EC 1.8.1.2, 1.8.1.9
   2 H(+) + 3 H2O + 3 NADP(+) + hydrogen selenide <-> 5 H(+) + selenous acid + 3 NADPH  (intracellular)
   Genes: SSON_0889

2. selenite:reduced acceptor oxidoreductase, EC 1.97.1.9
   selenic acid + AH2 <-> selenous acid + H2O + an oxidized electron acceptor  (intracellular)
   Genes: SSON_3034 or SSON_3035

3. R09367
   H(+) + selenous acid + 4 glutathione <-> glutathione disulfide(2-) + 3 H2O + selenodiglutathione(2-)  (intracellular)

4. L-selenocysteine selenide-lyase (L-alanine-forming), EC 4.4.1.16
   H(+) + L-alanine zwitterion + an oxidized electron acceptor + hydrogen selenide <-> AH2 + L-selenocysteine zwitterion  (intracellular)
   Genes: SSON_1476 or MetaCyc_GJJF_1472_MONOMER

5. O-phosphorylhomoserine:selenocysteine Se-(3-amino-3-carboxypropyl)transferase, EC 2.5.1.-, 2.5.1.48
   H(+) + O-phosphonato-L-homoserine(2-) + L-selenocysteine zwitterion <-> H(+) + L-selenocystathionine + phosphate  (intracellular)
   Genes: SSON_4113

6. O4-succinyl-L-homoserine:L-selenocysteine Se-(3-amino-3-carboxypropyl)transferase, EC 2.5.1.48
   H(+) + L-selenocystathionine + succinate(2-) <-> L-selenocysteine zwitterion + O-succinyl-L-homoserinate(1-)  (intracellular)
   Genes: SSON_4113

7. Selenocystathionine L-homocysteine-lyase (deaminating), EC 4.4.1.8
   2 H(+) + NH4(+) + pyruvate + selenohomocysteine <-> 2 H(+) + L-selenocystathionine + H2O  (intracellular)
   Genes: SSON_1536 or SSON_3151 or MetaCyc_GJJF_3146_MONOMER

8. ATP:selenide, water phosphotransferase, EC 2.7.9.3
   H2O + ATP + hydrogen selenide <-> H(+) + selenophosphate + AMP + phosphate  (intracellular)
   Genes: SSON_1391 or MetaCyc_GJJF_1387_MONOMER

9. selenophosphate:L-seryl-tRNASec selenium transferase, EC 2.9.1.1
   H(+) + phosphate + L-selenocysteinyl-tRNA(Sec) <-> selenophosphate + L-seryl-tRNA(Sec)  (intracellular)
   Genes: SSON_3817 or MetaCyc_GJJF_3812_MONOMER

10. ATP:selenate adenylyltransferase, EC 2.7.7.4
   2 H(+) + selenic acid + ATP <-> 2 H(+) + diphosphate(3-) + adenosine 5'-phosphoselenate  (intracellular)
   Genes: SSON_2899 or SSON_2900 or MetaCyc_GJJF_2894_MONOMER or MetaCyc_GJJF_2895_MONOMER

11. Selenomethionine:tRNAMet ligase (AMP-forming), EC 6.1.1.10
   diphosphate(3-) + AMP + Sem-tRNA(Met) <-> L-selenomethionine + ATP + tRNA(Met)  (intracellular)
   Genes: SSON_2163

12. 5-methyltetrahydropteroyltri-L-glutamate:L-selenohomocysteine Se-methyltransferase, EC 2.1.1.13, 2.1.1.14
   5 H(+) + L-selenomethionine + tetrahydropteroyltri-L-glutamate(4-) <-> 5 H(+) + selenohomocysteine + 5-methyltetrahydropteroyltri-L-glutamate(4-)  (intracellular)
   Genes: SSON_4003 or SSON_4190 or MetaCyc_GJJF_3998_MONOMER

13. Se-methyl-L-selenocysteine methaneselenol-lyase (deaminating; pyruvate-forming), EC 4.4.1.16
   H2O + Se-methyl-L-selenocysteine zwitterion <-> NH4(+) + pyruvate + methylselenol  (intracellular)
   Genes: SSON_1476

14. methaneselenol:NADP+ oxidoreductase, EC 1.8.1.9
   2 H2O + 2 NADP(+) + methylselenol <-> 2 H(+) + Methylselenic acid + 2 NADPH  (intracellular)
   Genes: SSON_0889

Genes: SSON_0889, SSON_1391, MetaCyc_GJJF_1387_MONOMER, SSON_2163, SSON_3034, SSON_3035, SSON_4113, SSON_1476, MetaCyc_GJJF_1472_MONOMER, SSON_2899, SSON_2900, MetaCyc_GJJF_2894_MONOMER, MetaCyc_GJJF_2895_MONOMER, SSON_3817, MetaCyc_GJJF_3812_MONOMER, SSON_1536, SSON_3151, MetaCyc_GJJF_3146_MONOMER, SSON_4003, SSON_4190, MetaCyc_GJJF_3998_MONOMER